One subsystem of Path2Models BMID000000140915, a genome-scale metabolic model of Bacillus coagulans (strain 2-6): 24 reactions and 18 genes.
The model assigns no subsystems; reactions are grouped by the KEGG pathway of their KEGG reaction, so a group may be only a fragment of its pathway. Arrows are two-way because the pipeline did not curate directions.

- alpha-D-glucose 6-phosphate(2-) <=> alpha-D-glucose 1-phosphate(2-) in the intracellular. alpha-D-Glucose 1-phosphate 1,6-phosphomutase (EC 5.4.2.10, 5.4.2.2, 5.4.2.5, 5.4.2.6, 5.4.2.8), encoded by BCO26_0507 or MetaCyc_GHC1_523_MONOMER. KEGG R00959.
- H(+) + diphosphate(3-) + UDP-D-glucose(2-) <=> H(+) + UTP (3-) + alpha-D-glucose 1-phosphate(2-) in the intracellular. UTP:alpha-D-glucose-1-phosphate uridylyltransferase (EC 2.7.7.9), encoded by BCO26_0341 or BCO26_0562 or MetaCyc_GHC1_357_MONOMER or MetaCyc_GHC1_578_MONOMER. KEGG R00289.
- alpha-D-galactose 1-phosphate(2-) + UDP-D-glucose(2-) <=> alpha-D-glucose 1-phosphate(2-) + UDP-alpha-D-galactose in the intracellular. UDP-glucose:alpha-D-galactose-1-phosphate uridylyltransferase (EC 2.7.7.12), encoded by BCO26_0624 or MetaCyc_GHC1_643_MONOMER. KEGG R00955.
- UDP-D-glucose(2-) <=> UDP-alpha-D-galactose in the intracellular. UDP-glucose 4-epimerase (EC 5.1.3.2), encoded by BCO26_0343 or BCO26_0623 or MetaCyc_GHC1_642_MONOMER. KEGG R00291.
- H(+) + diphosphate(3-) + UDP-alpha-D-galactose <=> H(+) + UTP (3-) + alpha-D-galactose 1-phosphate(2-) in the intracellular. UTP:alpha-D-galactose-1-phosphate uridylyltransferase (EC 2.7.7.10), encoded by BCO26_0624 or MetaCyc_GHC1_643_MONOMER. KEGG R00502.
- H(+) + alpha-D-galactose 1-phosphate(2-) + ADP <=> ATP + D-galactopyranose in the intracellular. ATP:D-galactose 1-phosphotransferase (EC 2.7.1.6), encoded by BCO26_0622. KEGG R01092.
- raffinose + D-galactopyranose <=> stachyose + H2O in the intracellular. R03634 (EC 3.2.1.22), encoded by BCO26_0601. KEGG R03634, R06152.
- melibiose + D-galactopyranose <=> manninotriose + H2O in the intracellular. R05549 (EC 3.2.1.22), encoded by BCO26_0601. KEGG R05549, R06096.
- H2O + raffinose <=> sucrose + D-galactopyranose in the intracellular. Raffinose galactohydrolase (EC 3.2.1.22), encoded by BCO26_0601. KEGG R01103, R06070.
- H2O + 3-beta-D-galactosyl-sn-glycerol <=> alditol + D-galactopyranose in the intracellular. Galactosylglycerol galactohydrolase (EC 3.2.1.22), encoded by BCO26_0601. KEGG R01104.
- H2O + Epimelibiose <=> D-mannopyranose + D-galactopyranose in the intracellular. Epimelibiose galactohydrolase (EC 3.2.1.22), encoded by BCO26_0601. KEGG R01329, R06142.
- H2O + 1-O-β-D-glucopyranosyl-D-mannitol <=> D-glucitol + D-galactopyranose in the intracellular. Melibiitol galactohydrolase (EC 3.2.1.22), encoded by BCO26_0601. KEGG R02926.
- H2O + alpha-D-galactosyl-(1->3)-1D-myo-inositol <=> myo-inositol + D-galactopyranose in the intracellular. 3-O-alpha-D-Galactosyl-1D-myo-inositol galactohydrolase (EC 3.2.1.22), encoded by BCO26_0601. KEGG R01194, R06093.
- H2O + galactan <=> galactan + D-galactopyranose in the intracellular. Galactan galactohydrolase (EC 3.2.1.23), encoded by BCO26_0421. KEGG R01105, R06202.
- melibiose + H2O <=> D-glucopyranose + D-galactopyranose in the intracellular. melibiose galactohydrolase (EC 3.2.1.20, 3.2.1.22), encoded by BCO26_0601. KEGG R01101, R06091.
- sucrose + H2O <=> beta-D-fructofuranose + D-glucopyranose in the intracellular. sucrose glucohydrolase (EC 3.2.1.10, 3.2.1.20, 3.2.1.26, 3.2.1.48), encoded by BCO26_2768. KEGG R00801, R06087.
- 2 H(+) + D-tagatose 1,6-bisphosphate + UDP <=> UTP (3-) + D-tagatofuranose 6-phosphate(2-) in the intracellular. UTP:D-Tagatose 6-phosphate 1-phosphotransferase (EC 2.7.1.11), encoded by BCO26_1968. KEGG R03238.
- H(+) + D-tagatose 1,6-bisphosphate + ADP <=> ATP + D-tagatofuranose 6-phosphate(2-) in the intracellular. ATP:D-tagatose-6-phosphate 1-phosphotransferase (EC 2.7.1.11, 2.7.1.144, 2.7.1.145, 2.7.1.56), encoded by BCO26_1968. KEGG R03236.
- 2 H(+) + D-tagatose 1,6-bisphosphate + CDP <=> CTP(3-) + D-tagatofuranose 6-phosphate(2-) in the intracellular. CTP:D-Tagatose 6-phosphate 1-phosphotransferase (EC 2.7.1.11), encoded by BCO26_1968. KEGG R03237.
- 2 H(+) + D-tagatose 1,6-bisphosphate + IDP <=> ITP(3-) + D-tagatofuranose 6-phosphate(2-) in the intracellular. ITP:D-Tagatose 6-phosphate 1-phosphotransferase (EC 2.7.1.11), encoded by BCO26_1968. KEGG R03239.
- UDP-alpha-D-galactose <=> UDP-alpha-D-galactofuranose in the intracellular. UDP-D-galactopyranose furanomutase (EC 5.4.99.9), no gene assigned. KEGG R00505.
- H(+) + alpha-D-glucose 6-phosphate(2-) + ADP <=> ATP + alpha-D-glucose in the intracellular. ATP:alpha-D-glucose 6-phosphotransferase (EC 2.7.1.1, 2.7.1.2), encoded by BCO26_1699. KEGG R01786.
- H2O + alpha-D-glucose 6-phosphate(2-) <=> phosphate + alpha-D-glucose in the intracellular. alpha-D-Glucose 6-phosphate phosphohydrolase (EC 3.1.3.9), encoded by BCO26_1699. KEGG R01788.
- H2O + N-acetyl-D-galactosamine 6-phosphate <=> acetate + D-galactosamine 6-phosphate in the intracellular. N-acetyl-D-galactosamine 6-phosphate amidohydrolase (EC 3.5.1.25), encoded by MetaCyc_GHC1_654_MONOMER. KEGG R05168.

Genes: BCO26_0507, MetaCyc_GHC1_523_MONOMER, BCO26_1699, BCO26_0341, BCO26_0562, MetaCyc_GHC1_357_MONOMER, MetaCyc_GHC1_578_MONOMER, BCO26_0601, BCO26_1968, BCO26_0343, BCO26_0623, MetaCyc_GHC1_642_MONOMER, BCO26_0624, MetaCyc_GHC1_643_MONOMER, BCO26_0622, BCO26_0421, BCO26_2768, MetaCyc_GHC1_654_MONOMER

Subsystem: Galactose metabolism